One subsystem of AGORA2 Helicobacter pylori GAM246Ai, a genome-scale metabolic model of Helicobacter pylori GAM246Ai, version 2.01: 126 reactions and 104 genes.
Reactions are grouped by the subsystem they have in other AGORA2 strains.

- ATP + Water => ADP + proton + hydrogenphosphate in the cytoplasm. Demand for ATP, Cytosolic, no gene assigned.
- => DNA replication in the cytoplasm. DNA replication, encoded by unknown genes and (HMPREF1409_RS09060 or WP_001947707.1 or HMPREF1409_RS03480 or HMPREF1409_RS07765) and HMPREF1409_RS04590 and unknown gene and (WP_000482439.1 or HMPREF1409_RS04085) and HMPREF1409_RS10570 and unknown genes and (WP_001947755.1 or HMPREF1409_RS09390) and HMPREF1409_RS10210 and HMPREF1409_RS08850 and HMPREF1409_RS05380 and unknown gene and (HMPREF1409_RS06020 or WP_001947248.1) and unknown genes and HMPREF1409_RS09385 and unknown gene and (WP_001947366.1 or HMPREF1409_RS06610) and unknown gene.
- => Protein biosynthesis in the cytoplasm. Protein biosynthesis, encoded by HMPREF1409_RS08580 and HMPREF1409_RS02555 and HMPREF1409_RS09985 and HMPREF1409_RS04435 and HMPREF1409_RS04335 and HMPREF1409_RS04425 and HMPREF1409_RS04405 and HMPREF1409_RS09225 and HMPREF1409_RS07920 and HMPREF1409_RS03520 and HMPREF1409_RS08355 and HMPREF1409_RS04380 and HMPREF1409_RS06280 and HMPREF1409_RS05300 and HMPREF1409_RS04315 and HMPREF1409_RS05685 and HMPREF1409_RS05225 and HMPREF1409_RS04125 and HMPREF1409_RS04705 and HMPREF1409_RS08860 and HMPREF1409_RS04450 and HMPREF1409_RS04415 and HMPREF1409_RS07310 and HMPREF1409_RS08360 and HMPREF1409_RS04430 and HMPREF1409_RS04440 and unknown gene and HMPREF1409_RS04980 and HMPREF1409_RS04400 and HMPREF1409_RS04340 and HMPREF1409_RS04375 and HMPREF1409_RS04370 and HMPREF1409_RS07205 and (WP_025449151.1 or HMPREF1409_RS07990) and HMPREF1409_RS04080 and HMPREF1409_RS09445 and HMPREF1409_RS04385 and HMPREF1409_RS05305 and HMPREF1409_RS04360 and HMPREF1409_RS08370 and HMPREF1409_RS07200 and HMPREF1409_RS05065 and HMPREF1409_RS09345 and HMPREF1409_RS04710 and HMPREF1409_RS10315 and HMPREF1409_RS08375 and HMPREF1409_RS03590 and HMPREF1409_RS04455 and HMPREF1409_RS04325 and HMPREF1409_RS04090 and HMPREF1409_RS04365 and HMPREF1409_RS06805 and HMPREF1409_RS08120 and unknown genes and HMPREF1409_RS08530 and HMPREF1409_RS06270 and HMPREF1409_RS04420 and HMPREF1409_RS09270 and HMPREF1409_RS08325 and HMPREF1409_RS08350 and HMPREF1409_RS06250 and HMPREF1409_RS09230 and HMPREF1409_RS04330 and (WP_001946908.1 or HMPREF1409_RS04015) and HMPREF1409_RS03310 and HMPREF1409_RS10145 and HMPREF1409_RS03535 and HMPREF1409_RS05720 and HMPREF1409_RS03795 and HMPREF1409_RS04445 and HMPREF1409_RS04395 and HMPREF1409_RS04410 and HMPREF1409_RS03745 and HMPREF1409_RS03050 and HMPREF1409_RS04390 and HMPREF1409_RS04695.
- => RNA transcription in the cytoplasm. RNA transcription, encoded by (HMPREF1409_RS09205 or WP_025449181.1) and HMPREF1409_RS06785 and HMPREF1409_RS04320 and HMPREF1409_RS08365 and HMPREF1409_RS08980 and unknown gene and HMPREF1409_RS06255 and unknown genes and HMPREF1409_RS10490 and (HMPREF1409_RS10150 or WP_001112501.1) and unknown gene and HMPREF1409_RS08365.
Boundary reactions, cytoplasm, leaves the system: 4-Hydroxy-benzyl alcohol; 5-deoxyribose; 5-Methylthio-D-ribose; S-Adenosyl-4-methylthio-2-oxobutanoate; Sodium; Biotin; 5-Deoxyadenosine; L-homocysteine; KDO(2)-lipid IV(A) with laurate.
Boundary reactions, cytoplasm, both ways: 4,5-dihydroxy-2,3-pentanedione; Produced biomass; Sulfur.
Boundary reactions, extracellular, both ways: 7-Aminoclonazepam; chenodeoxycholate; Acetate; Acetoacetate; Adenosylcobalamin; 2-Oxoglutarate; L-alanine; L-alanyl-L-aspartate; L-alanyl-L-glutamine; L-alanyl-L-glutamate; L-alanylglycine; L-alanyl-L-histidine; L-alanyl-L-leucine; L-alanyl-L-threonine; 7-Amino Nitrozepam; L-arginine; L-asparagine; L-aspartate; Biotin; Butyrate; benzoate; Benzamide; calcium(2+); L-cysteinylglycine; Chloramphenicol; Cholate; Chloride; Carbon dioxide; Co2+; Cu2+; L-cysteine; Clonazepam; deoxycholic acid; glycochenodeoxycholate; Fe2+; Fe3+; Folate; Fumarate; D-Galactose; glycocholate; D-glucose; D-gluconate; L-glutamine; L-glutamate; Glycine; Glycyl-L-asparagine; Glycyl-L-aspartate; glycine betaine; Glycerol; Gly-Cys; Glycyl-L-glutamine; Glycyl-L-glutamate; Glycylleucine; Glycyl-L-methionine; Glycylphenylalanine; Glycylproline; Glycyl-L-tyrosine; proton; Water; Hydrogen sulfide; L-histidine; Hypoxanthine; L-isoleucine; potassium; L-lactate; L-leucine; L-lysine; L-malate; D-Methionine; L-methionine; L-methionyl-L-alanine; L-methionine-R-sulfoxide; L-Methionine Sulfoxide; magnesium; Mn2+; Menaquinone 8; Sodium; Nicotinate; Nicotinamide; Nitrosochloramphenicol; Ammonium; nickel; Nitrite; Nitrazepam, Benzalin, Neozepam; O2; L-phenylalanine; Protoheme; hydrogenphosphate; Pimelate; (R)-Pantothenate; Diphosphate; L-proline; Putrescine; Pyridoxal; Pyridoxine; Pyruvate; Riboflavin; L-serine; sulfate; Spermidine; Succinate; Taurine; taurocholate; taurochenodeoxycholate; Taurodeoxycholic acid; Thiamin; Thymidine; Urea; L-valine; Zinc.

Subsystem: Exchange/demand reaction